Geraniol degradation in Clostridioides difficile BI1
Subsystem of Clostridioides_4 (cgj-tang/MAMBO_MCMC_run), a genome-scale metabolic model of Clostridioides difficile BI1. It holds 4 reactions and 2 genes.
The model file names no subsystems; reactions are grouped by the subsystem or pathway that their identifiers have in BiGG, VMH, KEGG or MetaCyc, so a group may be only a fragment of its pathway.

- H2O + NAD + Geranial <-> NADH + 2 H+ + Geranic acid in the cytosol_0. rxn07875 (EC 1.2.1.-, 1.2.1.86), encoded by fig|699034.5.peg.3250.
- 3-Hydroxy-3-(4-methylpent-3-en-1-yl)glutaryl-CoA <-> Acetate + 7-Methyl-3-oxo-6-octenoyl-CoA in the cytosol_0. 3 hydroxy 3 4 methylpent 3 en 1 ylglutaryl CoA acetate lyase 7 methyl 3 oxooct 6 enoyl CoA forming (EC 4.1.3.26, 4.1.3.4), encoded by fig|699034.5.peg.2238.
- H2O + NAD + (R)-(+)-Citronellal <-> NADH + 2 H+ + Citronellate in the cytosol_0. rxn07876 (EC 1.2.1.-), encoded by fig|699034.5.peg.3250.
- H2O + NAD + (S)-(-)-Citronellal <-> NADH + 2 H+ + Citronellate in the cytosol_0. rxn07885 (EC 1.2.1.-), encoded by fig|699034.5.peg.3250.